SRR9205822.asm1 (Gibbons-Lab/2021_microbiome_course_data): Vitamins and Cofactor Biosynthesis
Organism: an organism or community that the file does not name
7 reactions and 5 genes.
The model file names no subsystems; reactions are grouped by the subsystem or pathway that their identifiers have in BiGG, VMH, KEGG or MetaCyc, so a group may be only a fragment of its pathway.

- Adenosyl-cobyric acid + 1-Aminopropan-2-ol + ATP => Adenosyl cobinamide + ADP + H+ + Phosphate in the cytosol. Adenosylcobinamide-phosphate synthase (EC 6.3.1.10), encoded by k141_9_68.
- Adenosyl-cobyric acid + D-1-Aminopropan-2-ol O-phosphate + ATP => Adenosyl cobinamide phosphate + ADP + H+ + Phosphate in the cytosol. Adenosylcobinamide-phosphate synthase (EC 6.3.1.10), encoded by k141_9_64 or k141_9_68.
- 4-Amino-5-hydroxymethyl-2-methylpyrimidine + CTP => 4-Amino-2-methyl-5-phosphomethylpyrimidine + CDP + H+ in the cytosol. Hydroxymethylpyrimidine kinase (CTP), encoded by k141_11_77.
- 4-Amino-5-hydroxymethyl-2-methylpyrimidine + UTP => 4-Amino-2-methyl-5-phosphomethylpyrimidine + H+ + UDP in the cytosol. Hydroxymethylpyrimidine kinase (UTP), encoded by k141_11_77.
- 4-Amino-5-hydroxymethyl-2-methylpyrimidine + GTP => 4-Amino-2-methyl-5-phosphomethylpyrimidine + GDP + H+ in the cytosol. Hydroxymethylpyrimidine kinase (GTP), encoded by k141_11_77.
- FADH2 + H+ + 5,10-Methylenetetrahydrofolate => 5-Methyltetrahydrofolate + FAD in the cytosol. 5,10-methylenetetrahydrofolate reductase (FADH2) (EC 1.7.99.5), encoded by k141_12_95.
- D-4'-Phosphopantothenate + CTP + L-Cysteine => N-((R)-4-Phosphopantothenoyl)-L-cysteine + CDP + H+ + Phosphate in the cytosol. Phosphopantothenate-cysteine ligase (EC 6.3.2.5), encoded by k141_32_128.

Genes: k141_9_68, k141_9_64, k141_11_77, k141_12_95, k141_32_128